CAG-269_sp904419495 (ParkinsonLab/Chicken_microbiome): EXC-STARCH-N27
Organism: an organism or community that the file does not name
6 reactions and 11 genes.

- H2O + ATP -> Phosphate + H+ + ADP in the cytosol. ATP phosphohydrolase (protein-secreting) (EC 7.6.2.2, 3.6.3.44), encoded by (k141_198_1430_2827 or k141_388_4835_6316 or k141_462_1502_2365 or k141_584_4282_3581 or k141_622_5935_4229 or k141_775_1866_3404 or k141_968_1859_285 or k141_985_7259_8020) and k141_250_2459_27 and k141_622_3845_2391. KEGG R00086; MetaNetX MNXR96131.
- Starch <-> Dextrin in the cytosol. alpha-amylase (EC 3.2.1.1), encoded by k141_993_5302_6723.
- 6 H2O + Maltotridecaose-e0 -> 6 Maltose + D-Glucose in the extracellular space. alpha or beta glcosidase (acting on maltotridecaose) (EC 3.2.1.1), encoded by k141_993_5302_6723.
- 3 H2O + Maltooctaose-e0 -> 4 Maltose in the extracellular space. alpha or beta glcosidase (acting on maltooctaose) (EC 3.2.1.1), encoded by k141_993_5302_6723.
- 2 H2O + Maltohexaose-e0 -> 3 Maltose in the extracellular space. alpha or beta glcosidase (acting on maltohexose) (EC 3.2.1.1), encoded by k141_993_5302_6723.
- 5 H2O + Maltoundecaose-e0 -> 5 Maltose + D-Glucose in the extracellular space. alpha or beta glcosidase (acting on maltoundecaose) (EC 3.2.1.1), encoded by k141_993_5302_6723.

Genes: k141_198_1430_2827, k141_388_4835_6316, k141_462_1502_2365, k141_584_4282_3581, k141_622_5935_4229, k141_775_1866_3404, k141_968_1859_285, k141_985_7259_8020, k141_250_2459_27, k141_622_3845_2391, k141_993_5302_6723